A KEGG organism pathway
Organism: Yersinia enterocolitica subsp. enterocolitica 8081 (serotype 0:8) (Prokaryotes > Bacteria > Enterobacteria > Yersinia)
Derived from the reference map by orthology, which does not show that the pathway is active here.

Reaction sequence 1 (genes listed for only part of it)
(1) L-Glutamate => 4-Aminobutanoate. L-Glutamate <=> 4-Aminobutanoate + CO2 (R00261, EC 4.1.1.15). Catalysed by glutamate decarboxylase: gadA (YE3693).
(2) 4-Aminobutanoate <=> Succinate semialdehyde. Reaction R01648 or R10178. No gene is listed for this step.
(3) Succinate semialdehyde => Succinate. Succinate semialdehyde + NAD+ + H2O <=> Succinate + NADH + H+ (R00713, EC 1.2.1.16). Catalysed by succinate-semialdehyde dehydrogenase / glutarate-semialdehyde dehydrogenase: gabD (YE3793). Alternatively: Succinate semialdehyde + NADP+ + H2O <=> Succinate + NADPH + H+ (R00714, EC 1.2.1.16, 1.2.1.79). Catalysed by succinate-semialdehyde dehydrogenase / glutarate-semialdehyde dehydrogenase: gabD.

Further reactions
  L-Glutamate <=> Ammonia + 2-Oxoglutarate. L-Glutamate + NADP+ + H2O <=> 2-Oxoglutarate + Ammonia + NADPH + H+ (R00248, EC 1.4.1.13, 1.4.1.4). Catalysed by glutamate dehydrogenase (NADP+): gdhA (YE4051); glutamate synthase (NADPH) large chain: gltB (YE3735); glutamate synthase (NADPH) small chain: gltD (YE3736).
  L-Glutamine + 2-Oxoglutarate => L-Glutamate. 2 L-Glutamate + NADP+ <=> L-Glutamine + 2-Oxoglutarate + NADPH + H+ (R00114, EC 1.4.1.13). Catalysed by glutamate synthase (NADPH) large chain: gltB; glutamate synthase (NADPH) small chain: gltD.
  L-Glutamate => L-Glutamine. ATP + L-Glutamate + Ammonia <=> ADP + Orthophosphate + L-Glutamine (R00253, EC 6.3.1.2). Catalysed by glutamine synthetase: glnA (YE0027).
  L-Glutamine => Ammonia + L-Glutamate. L-Glutamine + H2O <=> L-Glutamate + Ammonia (R00256, EC 3.5.1.2, 6.3.5.5). Catalysed by glutaminase: YE2500, YE3440, YE3691; carbamoyl-phosphate synthase large subunit: carB (YE0622); carbamoyl-phosphate synthase small subunit: carA (YE0621).
  L-Glutamine => Carbamoyl phosphate. 2 ATP + L-Glutamine + HCO3- + H2O <=> 2 ADP + Orthophosphate + L-Glutamate + Carbamoyl phosphate (R00575, EC 6.3.5.5). Catalysed by carbamoyl-phosphate synthase large subunit: carB; carbamoyl-phosphate synthase small subunit: carA.
  2-Oxoglutaramate => 2-Oxoglutarate. 2-Oxoglutaramate + H2O <=> 2-Oxoglutarate + Ammonia (R00269, EC 3.5.1.3). Catalysed by omega-amidase: YE3235.
  L-Glutamine => D-Glucosamine 6-phosphate. L-Glutamine + D-Fructose 6-phosphate <=> L-Glutamate + D-Glucosamine 6-phosphate (R00768, EC 2.6.1.16). Catalysed by glutamine---fructose-6-phosphate transaminase (isomerizing): glmS (YE4203).
  L-Glutamine => 5-Phosphoribosylamine. 5-Phosphoribosylamine + Diphosphate + L-Glutamate <=> L-Glutamine + 5-Phospho-alpha-D-ribose 1-diphosphate + H2O (R01072, EC 2.4.2.14). Catalysed by amidophosphoribosyltransferase: purF (YE1315).
  (S)-1-Pyrroline-5-carboxylate <=> L-Glutamate. (S)-1-Pyrroline-5-carboxylate + NAD+ + 2 H2O <=> L-Glutamate + NADH + H+ (R00707, EC 1.2.1.88). Catalysed by RHH-type transcriptional regulator, proline utilization regulon repressor / proline dehydrogenase / delta 1-pyrroline-5-carboxylate dehydrogenase: putA (YE1933).
  (S)-1-Pyrroline-5-carboxylate <=> L-Glutamate. (S)-1-Pyrroline-5-carboxylate + NADP+ + 2 H2O <=> L-Glutamate + NADPH + H+ (R00708, EC 1.2.1.88). Catalysed by RHH-type transcriptional regulator, proline utilization regulon repressor / proline dehydrogenase / delta 1-pyrroline-5-carboxylate dehydrogenase: putA.
  L-Alanine <=> Pyruvate. L-Alanine + 2-Oxoglutarate <=> Pyruvate + L-Glutamate (R00258, EC 2.6.1.2). Catalysed by alanine-synthesizing transaminase: aat (YE1341).
  2-Oxosuccinamate => Oxaloacetate. 2-Oxosuccinamate + H2O <=> Oxaloacetate + Ammonia (R00348, EC 3.5.1.3). Catalysed by omega-amidase: YE3235.
  L-Aspartate <=> Oxaloacetate. L-Aspartate + 2-Oxoglutarate <=> Oxaloacetate + L-Glutamate (R00355, EC 2.6.1.1). Catalysed by aspartate aminotransferase: aspC (YE1561).
  L-Aspartate => Oxaloacetate. L-Aspartate + H2O + Oxygen <=> Oxaloacetate + Ammonia + Hydrogen peroxide (R00357, EC 1.4.3.16). Catalysed by L-aspartate oxidase: nadB (YE1009).
  L-Aspartate => L-Asparagine. ATP + L-Aspartate + Ammonia <=> AMP + Diphosphate + L-Asparagine (R00483, EC 6.3.1.1). Catalysed by aspartate--ammonia ligase: asnA (YE0003).
  L-Asparagine => L-Aspartate. L-Asparagine + H2O <=> L-Aspartate + Ammonia (R00485, EC 3.5.1.1). Catalysed by L-asparaginase: ansB (YE1535), ansA (YE2261).
  L-Aspartate => Fumarate. L-Aspartate <=> Fumarate + Ammonia (R00490, EC 4.3.1.1). Catalysed by aspartate ammonia-lyase: aspA (YE0351).
  L-Aspartate <=> L-Asparagine. ATP + L-Aspartate + L-Glutamine + H2O <=> AMP + Diphosphate + L-Asparagine + L-Glutamate (R00578, EC 6.3.5.4). Catalysed by asparagine synthase (glutamine-hydrolysing): asnB (YE2983).
  L-Aspartate => N6-(1,2-Dicarboxyethyl)-AMP. GTP + IMP + L-Aspartate <=> GDP + Orthophosphate + N6-(1,2-Dicarboxyethyl)-AMP (R01135, EC 6.3.4.4). Catalysed by adenylosuccinate synthase: purA (YE0382).
  N6-(1,2-Dicarboxyethyl)-AMP => Fumarate. N6-(1,2-Dicarboxyethyl)-AMP <=> Fumarate + AMP (R01083, EC 4.3.2.2). Catalysed by adenylosuccinate lyase: purB (YE1720).
  L-Aspartate => N-Carbamoyl-L-aspartate. Carbamoyl phosphate + L-Aspartate <=> Orthophosphate + N-Carbamoyl-L-aspartate (R01397, EC 2.1.3.2). Catalysed by aspartate carbamoyltransferase catalytic subunit: pyrB (YE3766); aspartate carbamoyltransferase regulatory subunit: pyrI (YE3767).
  L-Aspartate => N-(L-Arginino)succinate. ATP + L-Citrulline + L-Aspartate <=> AMP + Diphosphate + N-(L-Arginino)succinate (R01954, EC 6.3.4.5). Catalysed by argininosuccinate synthase: argG (YE2680).
  N-(L-Arginino)succinate => Fumarate. N-(L-Arginino)succinate <=> Fumarate + L-Arginine (R01086, EC 4.3.2.1). Catalysed by argininosuccinate lyase: argH (YE0121).

This pathway is Alanine, aspartate and glutamate metabolism - Yersinia enterocolitica subsp. enterocolitica 8081 (serotype 0:8).
KEGG pathway yen00250
Class: Metabolism > Amino acid metabolism
